One subsystem of 437897.506 (emmamglass/ProbioticsAndWomensHealth), a genome-scale metabolic model of Megamonas funiformis: 26 reactions and 27 genes.
The model file names no subsystems; reactions are grouped by the subsystem or pathway that their identifiers have in BiGG, VMH, KEGG or MetaCyc, so a group may be only a fragment of its pathway.
Gene identifiers with a prefix, such as mfun:GXM21_09470, appear to be sequence matches in KEGG and can belong to other species.

1. L-erythro-4-Hydroxyglutamate:2-oxoglutarate aminotransferase, EC 2.6.1.1, 2.6.1.23
   2-Oxoglutarate + (2S,4R)-2-amino-4-hydroxypentanedioate <-> (2R)-2-hydroxy-4-oxopentanedioate + L-Glutamate  (cytosol)
   Genes: mfun:GXM21_09470

2. Amino-Acid N-Acetyltransferase, EC 2.3.1.1
   Acetyl-CoA + L-Glutamate -> N-Acetyl-L-glutamate + CoA + H+  (cytosol)
   Genes: ade:Adeh_1022 or mfun:GXM21_05385 or mfun:GXM21_01860

3. ACETYLGLUTKIN-RXN, EC 2.7.2.8
   ATP + N-Acetyl-L-glutamate <-> ADP + n-acetylglutamyl-phosphate  (cytosol)
   Genes: mfun:GXM21_01855

4. N-Acetyl-G-Glutamyl-Phosphate Reductase, Irreversible, Mitochondrial, EC 1.2.1.38
   n-acetylglutamyl-phosphate + NADPH + H+ <-> 2-Acetamido-5-oxopentanoate + NADP + Phosphate  (cytosol)
   Genes: mfun:GXM21_01865

5. 2-N-acetyl-L-ornithine:2-oxoglutarate 5-aminotransferase, EC 2.6.1.11
   N-Acetylornithine + 2-Oxoglutarate <-> L-Glutamate + 2-Acetamido-5-oxopentanoate  (cytosol)
   Genes: mhg:MHY_20740

6. ATP-L-glutamate 5-phosphotransferase, EC 2.7.2.11
   ATP + L-Glutamate <-> L-Glutamyl 5-phosphate + ADP  (cytosol)
   Genes: mfun:GXM21_09275

7. Glutamate-5-Semialdehyde Dehydrogenase, Glyoxysome, EC 1.2.1.41
   NADPH + H+ + L-Glutamyl 5-phosphate -> L-Glutamate5-semialdehyde + NADP + Phosphate  (cytosol)
   Genes: mfun:GXM21_09280

8. 2-N-acetyl-L-ornithine:L-glutamate N-acetyltransferase, EC 2.3.1.35
   L-Glutamate + N-Acetylornithine <-> Ornithine + N-Acetyl-L-glutamate  (cytosol)
   Genes: mfun:GXM21_01860

9. L-Ornithine Ammonia-Lyase (Cyclizing; L-Proline-Forming), EC 4.3.1.12
   Ornithine -> L-Proline + NH3  (cytosol)
   Genes: car:cauri_1343

10. 1-pyrroline-5-carboxylate reductase, EC 1.5.1.2
   NADP + L-Proline <-> 1-Pyrroline-5-carboxylate + NADPH + 2 H+  (cytosol)
   Genes: mfun:GXM21_06695 or fpla:A4U99_07255 or tphg:FUT81_06700

11. 1-pyrroline-5-carboxylate reductase, EC 1.5.1.2
   NAD + L-Proline <-> NADH + 2 H+ + 1-Pyrroline-5-carboxylate  (cytosol)
   Genes: mfun:GXM21_06695 or fpla:A4U99_07255 or tphg:FUT81_06700

12. Ornithine Decarboxylase, EC 4.1.1.17
   Ornithine + H+ -> Putrescine + CO2  (cytosol)
   Genes: mfun:GXM21_02615 or nsh:GXM_10276

13. Acetyl-Coa:Putrescine N-Acetyltransferase, EC 2.3.1.57
   Acetyl-CoA + Putrescine -> N-Acetylputrescine + CoA + H+  (cytosol)
   Genes: mhg:MHY_28720

14. Carbamoyl-phosphate:L-ornithine carbamoyltransferase, EC 2.1.3.3
   Ornithine + Carbamoylphosphate -> Phosphate + H+ + Citrulline  (cytosol)
   Genes: mfun:GXM21_01845

15. D-Aspartate:2-oxoglutarate aminotransferase, EC 2.6.1.21
   D-Aspartate + 4-Hydroxy-2-oxoglutarate <-> 4-Hydroxy-L-glutamate + Oxaloacetate  (cytosol)
   Genes: mhg:MHY_26270

16. Creatinine iminohydrolase, EC 3.5.4.1, 3.5.4.21
   Creatinine + H2O + H+ <-> N-Methylhydantoin + NH3  (cytosol)
   Genes: loki:Lokiarch_40350

17. Atp:L-Arginine Nomega-Phosphotransferase, EC 2.7.3.3
   L-Arginine + ATP <-> Phosphoarginine + ADP + H+  (cytosol)
   Genes: nsa:Nitsa_0767

18. HPROa, EC 1.5.1.2
   trans-4-Hydroxy-L-proline + NAD <-> 3-Hydroxy-L-1-pyrroline-5-carboxylate + NADH + 2 H+  (cytosol)
   Genes: mfun:GXM21_06695 or fpla:A4U99_07255 or tphg:FUT81_06700

19. L-hydroxyproline dehydrogenase (NADP), EC 1.5.1.2
   NADP + trans-4-Hydroxy-L-proline <-> NADPH + 2 H+ + 3-Hydroxy-L-1-pyrroline-5-carboxylate  (cytosol)
   Genes: mfun:GXM21_06695 or fpla:A4U99_07255 or tphg:FUT81_06700

20. ARGDC, EC 4.1.1.19
   L-Arginine + H+ <-> Agmatine + CO2  (cytosol)
   Genes: mfun:GXM21_03705 or mhg:MHY_18990

21. Agmatinase, EC 3.5.3.11
   H2O + Agmatine -> Urea + Putrescine  (cytosol)
   Genes: mfun:GXM21_03715

22. carboxyspermidine carboxy-lyase (spermidine-forming), EC 4.1.1.-, 4.1.1.96
   (2S)-2-amino-5-[(3-aminopropyl)amino]pentanoate + H+ -> Spermidine + CO2  (cytosol)
   Genes: mfun:GXM21_03725

23. carboxynorspermidine carboxy-lyase (norspermidine-forming), EC 4.1.1.-, 4.1.1.96
   (2S)-2-amino-4-[(3-aminopropyl)amino]butanoate + H+ -> Bis(3-aminopropyl)amine + CO2  (cytosol)
   Genes: mfun:GXM21_03725

24. 4-Guanidinobutanamide amidohydrolase, EC 3.5.1.4
   4-Guanidinobutanamide + H2O -> 4-Guanidinobutanoate + NH3  (cytosol)
   Genes: lagg:B0E33_10030

25. Creatinine amidohydrolase, EC 3.5.2.10
   Creatinine + H2O <-> Creatine  (cytosol)
   Genes: mhg:MHY_10890

26. Urea-1-carboxylate amidohydrolase, EC 3.5.1.54
   Allophanate + H2O + 3 H+ -> 2 CO2 + 2 NH3  (cytosol)
   Genes: ndp:E2C04_14660

Subsystem: Arginine and proline metabolism